bin_143 (David-Lee86/min-com-choc): stearate biosynthesis IV
Organism: an organism or community that the file does not name
6 reactions and 2 genes.

reaction | equation | compartment | EC | gene rule | PMID
RXN-9632: 3-oxo-stearoyl-[acyl-carrier protein] synthase | a palmitoyl-[acp] + a malonyl-[acp] + H+ → a 3-oxooctadecanoyl-[acp] + CO2 + a soluble [acyl-carrier protein] | cytosol | - | - | -
RXN-9633: 3-oxo-stearoyl-[acyl-carrier protein] reductase | a 3-oxooctadecanoyl-[acp] + NADPH + H+ → a (3R)-3-hydroxyoctadecanoyl-[acp] + NADP+ | cytosol | - | (bin_143_contig14_9301_10032_+) or (bin_143_contig2_69098_69841_+) | -
RXN-9634: 3-hydroxystearoyl-[acyl-carrier protein] dehydratase | a (3R)-3-hydroxyoctadecanoyl-[acp] → a (2E)-octadec-2-enoyl-[acp] + H2O | cytosol | - | - | -
RXN-22455: Enoyl-[acyl-carrier-protein] reductase [NADH] | a (2E)-octadec-2-enoyl-[acp] + NADPH + H+ → a stearoyl-[acp] + NADP+ | cytosol | - | - | -
RXN-9548: fatty-acyl-ACP hydrolase | a stearoyl-[acp] + H2O → stearate + a soluble [acyl-carrier protein] + H+ | cytosol | - | - | -
RXN-16380: fatty-acid--CoA ligase (octadecanoate) | stearate + CoA + ATP → stearoyl-CoA + AMP + diphosphate | cytosol | - | - | -

Genes: bin_143_contig14_9301_10032_+, bin_143_contig2_69098_69841_+